A KEGG organism pathway
Organism: Mycobacterium avium 104 (Prokaryotes > Bacteria > Actinomycetota > Mycobacterium) (part 2 of 2)
The steps and any description are KEGG's general ones. This genome's genes are matched to them by orthology.

Reaction sequence 13
(7) 1,4-Dihydroxy-2-naphthoyl-CoA => 1,4-Dihydroxy-2-naphthoate. 1,4-Dihydroxy-2-naphthoyl-CoA + H2O <=> 1,4-Dihydroxy-2-naphthoate + CoA (R07262, EC 3.1.2.28). Catalysed by 1,4-dihydroxy-2-naphthoyl-CoA hydrolase: MAV_2868.
(8) 1,4-Dihydroxy-2-naphthoate + all-trans-Polyprenyl diphosphate => Demethylmenaquinol. all-trans-Polyprenyl diphosphate + 1,4-Dihydroxy-2-naphthoate <=> Demethylmenaquinol + Diphosphate + CO2 (R10757, EC 2.5.1.74). Catalysed by 1,4-dihydroxy-2-naphthoate polyprenyltransferase: menA (MAV_4611).
(9) Demethylmenaquinol => Menaquinol. Demethylmenaquinol + S-Adenosyl-L-methionine <=> Menaquinol + S-Adenosyl-L-homocysteine (R09736, EC 2.1.1.163). Catalysed by demethylmenaquinone methyltransferase / 2-methoxy-6-polyprenyl-1,4-benzoquinol methylase: MAV_4584.

Reaction sequence 14 (genes listed for only part of it)
(1) GTP => 2,5-Diamino-6-(5-phospho-D-ribosylamino)pyrimidin-4(3H)-one. Reaction R00425 (MAV_3365), as in step 1 of reaction sequence 11.
(2) 2,5-Diamino-6-(5-phospho-D-ribosylamino)pyrimidin-4(3H)-one => Dihydroneopterin phosphate. Reaction R11072. No gene is listed for this step.
(3) Dihydroneopterin phosphate => 7,8-Dihydroneopterin. Reaction R04621. No gene is listed for this step.
(4) 7,8-Dihydroneopterin => 6-(Hydroxymethyl)-7,8-dihydropterin. 7,8-Dihydroneopterin <=> Glycolaldehyde + 6-(Hydroxymethyl)-7,8-dihydropterin (R03504, EC 4.1.2.25). Catalysed by 7,8-dihydroneopterin aldolase/epimerase/oxygenase: folB (MAV_0545).
(5) 6-(Hydroxymethyl)-7,8-dihydropterin => 6-Hydroxymethyl-7,8-dihydropterin diphosphate. ATP + 6-(Hydroxymethyl)-7,8-dihydropterin <=> AMP + 6-Hydroxymethyl-7,8-dihydropterin diphosphate (R03503, EC 2.7.6.3). Catalysed by 2-amino-4-hydroxy-6-hydroxymethyldihydropteridine diphosphokinase: folK (MAV_0546).
(6) From the product of step 4: 6-(Hydroxymethyl)-7,8-dihydropterin => Dihydropteroate. 6-(Hydroxymethyl)-7,8-dihydropterin + 4-Aminobenzoate <=> Dihydropteroate + H2O (R03066, EC 2.5.1.15). Catalysed by dihydropteroate synthase: folP (MAV_0544), folP (MAV_1352).
(7) From the product of step 5: 6-Hydroxymethyl-7,8-dihydropterin diphosphate => Dihydropteroate. 6-Hydroxymethyl-7,8-dihydropterin diphosphate + 4-Aminobenzoate <=> Diphosphate + Dihydropteroate (R03067, EC 2.5.1.15). Catalysed by dihydropteroate synthase: folP.
(8) Dihydropteroate => Dihydrofolate. ATP + Dihydropteroate + L-Glutamate <=> ADP + Orthophosphate + Dihydrofolate (R02237, EC 6.3.2.12, 6.3.2.17). Catalysed by dihydrofolate synthase / folylpolyglutamate synthase: MAV_1725.
(9) Dihydrofolate <=> Tetrahydrofolate. Tetrahydrofolate + NAD+ <=> Dihydrofolate + NADH + H+ (R00936, EC 1.5.1.3). Catalysed by dihydrofolate reductase: folA (MAV_3651). Alternatively: Tetrahydrofolate + NADP+ <=> Dihydrofolate + NADPH + H+ (R00939, EC 1.5.1.3). Catalysed by dihydrofolate reductase: folA.

Reaction sequence 15 (genes listed for only part of it)
(1) Sulfur-carrier protein => Adenylyl-[sulfur-carrier protein]. Reaction R07459. No gene is listed for this step.
(2) Adenylyl-[sulfur-carrier protein] => Thiocarboxy-[sulfur-carrier protein]. [Enzyme]-S-sulfanylcysteine + Adenylyl-[sulfur-carrier protein] + Reduced acceptor <=> AMP + Thiocarboxy-[sulfur-carrier protein] + [Enzyme]-cysteine + Acceptor (R07461, EC 2.8.1.4). Catalysed by tRNA uracil 4-sulfurtransferase: thiI (MAV_2717).
(3) New starting compound: Glycine => Iminoglycine. Glycine + Oxygen <=> Iminoglycine + Hydrogen peroxide (R07463, EC 1.4.3.19). Catalysed by glycine oxidase: thiO (MAV_4746).
(4) 1-Deoxy-D-xylulose 5-phosphate + Iminoglycine + Thiocarboxy-[sulfur-carrier protein] => 2-[(2R,5Z)-2-Carboxy-4-methylthiazol-5(2H)-ylidene]ethyl phosphate. 1-Deoxy-D-xylulose 5-phosphate + Iminoglycine + Thiocarboxy-[sulfur-carrier protein] <=> 2-[(2R,5Z)-2-Carboxy-4-methylthiazol-5(2H)-ylidene]ethyl phosphate + Sulfur-carrier protein + 2 H2O (R10247, EC 2.8.1.10). Catalysed by thiazole synthase: thiG (MAV_4744).
(5) 2-[(2R,5Z)-2-Carboxy-4-methylthiazol-5(2H)-ylidene]ethyl phosphate => 2-(2-Carboxy-4-methylthiazol-5-yl)ethyl phosphate. Reaction R09977. No gene is listed for this step.
(6) New starting compound: Aminoimidazole ribotide => 4-Amino-2-methyl-5-(phosphooxymethyl)pyrimidine. Aminoimidazole ribotide + S-Adenosyl-L-methionine <=> 4-Amino-2-methyl-5-(phosphooxymethyl)pyrimidine + 5'-Deoxyadenosine + L-Methionine + Formate + CO (R03472, EC 4.1.99.17). Catalysed by phosphomethylpyrimidine synthase: thiC (MAV_4731).
(7) 4-Amino-2-methyl-5-(phosphooxymethyl)pyrimidine => 4-Amino-5-hydroxymethyl-2-methylpyrimidine diphosphate. ATP + 4-Amino-2-methyl-5-(phosphooxymethyl)pyrimidine <=> ADP + 4-Amino-5-hydroxymethyl-2-methylpyrimidine diphosphate (R04509, EC 2.7.4.7). Catalysed by hydroxymethylpyrimidine/phosphomethylpyrimidine kinase: thiD (MAV_4732).
(8) 4-Amino-5-hydroxymethyl-2-methylpyrimidine diphosphate + 2-(2-Carboxy-4-methylthiazol-5-yl)ethyl phosphate => Thiamin monophosphate. 4-Amino-5-hydroxymethyl-2-methylpyrimidine diphosphate + 2-(2-Carboxy-4-methylthiazol-5-yl)ethyl phosphate <=> Thiamin monophosphate + Diphosphate + CO2 (R10712, EC 2.5.1.3). Catalysed by thiamine-phosphate pyrophosphorylase: thiE (MAV_4748).
(9) Thiamin monophosphate => Thiamin diphosphate. ATP + Thiamin monophosphate <=> ADP + Thiamin diphosphate (R00617, EC 2.7.4.16). Catalysed by thiamine-monophosphate kinase: thiL (MAV_3829).

Reaction sequence 16
(1) L-Glutamine => Carbamoyl phosphate. 2 ATP + L-Glutamine + HCO3- + H2O <=> 2 ADP + Orthophosphate + L-Glutamate + Carbamoyl phosphate (R00575, EC 6.3.5.5). Catalysed by carbamoyl-phosphate synthase large subunit: carB (MAV_3389); carbamoyl-phosphate synthase small subunit: carA (MAV_3390).
(2) Carbamoyl phosphate => N-Carbamoyl-L-aspartate. Carbamoyl phosphate + L-Aspartate <=> Orthophosphate + N-Carbamoyl-L-aspartate (R01397, EC 2.1.3.2). Catalysed by aspartate carbamoyltransferase catalytic subunit: pyrB (MAV_3393).
(3) N-Carbamoyl-L-aspartate => (S)-Dihydroorotate. (S)-Dihydroorotate + H2O <=> N-Carbamoyl-L-aspartate (R01993, EC 3.5.2.3). Catalysed by dihydroorotase: MAV_3392.
(4) (S)-Dihydroorotate => Orotate. (S)-Dihydroorotate + Quinone <=> Orotate + Hydroquinone (R01868, EC 1.3.5.2). Catalysed by dihydroorotate dehydrogenase: pyrD (MAV_2353).
(5) Orotate + 5-Phospho-alpha-D-ribose 1-diphosphate => Orotidine 5'-phosphate. Orotidine 5'-phosphate + Diphosphate <=> Orotate + 5-Phospho-alpha-D-ribose 1-diphosphate (R01870, EC 2.4.2.10). Catalysed by orotate phosphoribosyltransferase: pyrE (MAV_4790).
(6) Orotidine 5'-phosphate => UMP. Orotidine 5'-phosphate <=> UMP + CO2 (R00965, EC 4.1.1.23). Catalysed by orotidine-5'-phosphate decarboxylase: pyrF (MAV_3388).

Reaction sequence 17 (genes listed for only part of it)
(1) Tetrahydrofolate => 5,10-Methylenetetrahydrofolate. 5,10-Methylenetetrahydrofolate + Glycine + H2O <=> Tetrahydrofolate + L-Serine (R00945, EC 2.1.2.1). Catalysed by glycine hydroxymethyltransferase: glyA (MAV_1215).
(2) 5,10-Methylenetetrahydrofolate <=> 5,10-Methenyltetrahydrofolate. 5,10-Methylenetetrahydrofolate + NADP+ <=> 5,10-Methenyltetrahydrofolate + NADPH (R01220, EC 1.5.1.5). Catalysed by methylenetetrahydrofolate dehydrogenase (NADP+) / methenyltetrahydrofolate cyclohydrolase: MAV_4323.
(3) 5,10-Methenyltetrahydrofolate <=> 10-Formyltetrahydrofolate. 5,10-Methenyltetrahydrofolate + H2O <=> 10-Formyltetrahydrofolate + H+ (R01655, EC 3.5.4.9). Catalysed by methylenetetrahydrofolate dehydrogenase (NADP+) / methenyltetrahydrofolate cyclohydrolase: MAV_4323.
(4) 10-Formyltetrahydrofolate => Tetrahydrofolate. Reaction R00943. No gene is listed for this step.

Further reactions
Cobalt-sirohydrochlorin => Cobalt-factor III. Cobalt-sirohydrochlorin + S-Adenosyl-L-methionine <=> Cobalt-factor III + S-Adenosyl-L-homocysteine (R05808, EC 2.1.1.151). Catalysed by precorrin-2 C20-methyltransferase / precorrin-3B C17-methyltransferase: MAV_2430.
Cobalt-precorrin 4 => Cobalt-precorrin 5A. Cobalt-precorrin 4 + S-Adenosyl-L-methionine <=> Cobalt-precorrin 5A + S-Adenosyl-L-homocysteine (R05810, EC 2.1.1.271). Catalysed by precorrin-4/cobalt-precorrin-4 C11-methyltransferase: cobM.
Cobalt-precorrin 6 => Cobalt-dihydro-precorrin 6. Cobalt-precorrin 6 + NADH + H+ <=> Cobalt-dihydro-precorrin 6 + NAD+ (R05812, EC 1.3.1.106). Catalysed by precorrin-6A/cobalt-precorrin-6A reductase: cobK.
Cobalt-dihydro-precorrin 6 => Cobalt-precorrin 7. Cobalt-dihydro-precorrin 6 + S-Adenosyl-L-methionine <=> Cobalt-precorrin 7 + S-Adenosyl-L-homocysteine + CO2 (R07774, EC 2.1.1.196). Catalysed by precorrin-6B C5,15-methyltransferase / cobalt-precorrin-6B C5,C15-methyltransferase: cobL.
Cobalt-precorrin 7 => Cobalt-precorrin 8. Cobalt-precorrin 7 + S-Adenosyl-L-methionine <=> Cobalt-precorrin 8 + S-Adenosyl-L-homocysteine (R07775, EC 2.1.1.289). Catalysed by precorrin-6B C5,15-methyltransferase / cobalt-precorrin-6B C5,C15-methyltransferase: cobL.
Cobalt-precorrin 8 <=> Cobyrinate (R05814, EC 5.4.99.60). Catalysed by precorrin-8X/cobalt-precorrin-8 methylmutase: MAV_2431.
Cobyrinate => Cob(II)yrinate a,c diamide. Cobyrinate + 2 L-Glutamine + 2 ATP + 2 H2O <=> Cob(II)yrinate a,c diamide + 2 L-Glutamate + 2 ADP + 2 Orthophosphate (R05815, EC 6.3.5.11). Catalysed by cobyrinic acid a,c-diamide synthase: cobB.
Protoporphyrin => Heme. Protoporphyrin + Fe2+ <=> Heme + 2 H+ (R00310, EC 4.98.1.1). Catalysed by protoporphyrin/coproporphyrin ferrochelatase: hemH.
3-Ketoglutaryl-[acp] methyl ester => 3-Hydroxyglutaryl-[acp] methyl ester. 3-Ketoglutaryl-[acp] methyl ester + NADPH + H+ <=> 3-Hydroxyglutaryl-[acp] methyl ester + NADP+ (R10116, EC 1.1.1.100). Catalysed by 3-oxoacyl-[acyl-carrier protein] reductase: MAV_0894, MAV_1572, MAV_1587, MAV_1809, MAV_2438, MAV_2549, MAV_2709, MAV_2962, MAV_3027, MAV_3101, MAV_4175, MAV_4916, MAV_5088, MAV_5255.
3-Ketopimeloyl-[acp] methyl ester => 3-Hydroxypimeloyl-[acp] methyl ester. 3-Ketopimeloyl-[acp] methyl ester + NADPH + H+ <=> 3-Hydroxypimeloyl-[acp] methyl ester + NADP+ (R10120, EC 1.1.1.100). Catalysed by 3-oxoacyl-[acyl-carrier protein] reductase: MAV_0894, MAV_1572, MAV_1587, MAV_1809, MAV_2438, MAV_2549, MAV_2709, MAV_2962, MAV_3027, MAV_3101, MAV_4175, MAV_4916, MAV_5088, MAV_5255.
2-Methoxy-6-all-trans-polyprenyl-1,4-benzoquinol => 5-Methoxy-2-methyl-3-(all-trans-polyprenyl)benzene-1,4-diol. S-Adenosyl-L-methionine + 2-Methoxy-6-all-trans-polyprenyl-1,4-benzoquinol <=> S-Adenosyl-L-homocysteine + 5-Methoxy-2-methyl-3-(all-trans-polyprenyl)benzene-1,4-diol (R09737, EC 2.1.1.201). Catalysed by demethylmenaquinone methyltransferase / 2-methoxy-6-polyprenyl-1,4-benzoquinol methylase: MAV_4584.
D-Fructose 6-phosphate => D-Mannose 6-phosphate. D-Mannose 6-phosphate <=> D-Fructose 6-phosphate (R00772, EC 5.3.1.8). Catalysed by mannose-6-phosphate isomerase: manA (MAV_4217).
D-Mannose 1-phosphate => GDP-mannose. GTP + D-Mannose 1-phosphate <=> Diphosphate + GDP-mannose (R00885, EC 2.7.7.13). Catalysed by mannose-1-phosphate guanylyltransferase: MAV_4228.
D-Glucose 1-phosphate => UDP-glucose. UTP + D-Glucose 1-phosphate <=> Diphosphate + UDP-glucose (R00289, EC 2.7.7.9). Catalysed by UTP--glucose-1-phosphate uridylyltransferase: MAV_1102.
UDP-glucose => UDP-glucuronate. UDP-glucose + H2O + 2 NAD+ <=> UDP-glucuronate + 2 NADH + 2 H+ (R00286, EC 1.1.1.22). Catalysed by UDPglucose 6-dehydrogenase: MAV_4092, MAV_4823.
2-Oxo-3-hydroxy-4-phosphobutanoate <=> O-Phospho-4-hydroxy-L-threonine. O-Phospho-4-hydroxy-L-threonine + 2-Oxoglutarate <=> 2-Oxo-3-hydroxy-4-phosphobutanoate + L-Glutamate (R05085, EC 2.6.1.52). Catalysed by phosphoserine aminotransferase: MAV_1012.
Pyridoxine phosphate => Pyridoxal phosphate. Pyridoxine phosphate + Oxygen <=> Hydrogen peroxide + Pyridoxal phosphate (R00278, EC 1.4.3.5). Catalysed by pyridoxamine 5'-phosphate oxidase: pdxH (MAV_1017).
(2S)-Lactyl-2-diphospho-5'-guanosine + 7,8-Didemethyl-8-hydroxy-5-deazariboflavin => Coenzyme F420-0. 7,8-Didemethyl-8-hydroxy-5-deazariboflavin + (2S)-Lactyl-2-diphospho-5'-guanosine <=> Coenzyme F420-0 + GMP (R09398, EC 2.7.8.28). Catalysed by LPPG:FO 2-phospho-L-lactate transferase: cofD (MAV_4224).
(8S)-3',8-Cyclo-7,8-dihydroguanosine 5'-triphosphate => Precursor Z. (8S)-3',8-Cyclo-7,8-dihydroguanosine 5'-triphosphate + H2O <=> Precursor Z + Diphosphate (R11372, EC 4.6.1.17). Catalysed by cyclic pyranopterin monophosphate synthase: moaC (MAV_0993).
Precursor Z => Molybdopterin. Precursor Z + 2 Thiocarboxy-[sulfur-carrier protein] <=> Molybdopterin + 2 Sulfur-carrier protein (R09395, EC 2.8.1.12). Catalysed by molybdopterin synthase catalytic subunit: moaE (MAV_0995).
Adenylated molybdopterin => Molybdoenzyme molybdenum cofactor. Adenylated molybdopterin + Molybdate <=> Molybdoenzyme molybdenum cofactor + AMP + H2O (R09735, EC 2.10.1.1). Catalysed by molybdopterin molybdotransferase: MAV_1103, MAV_4711.
3-Aminopropanal => beta-Alanine. 3-Aminopropanal + NAD+ + H2O <=> beta-Alanine + NADH + H+ (R00904, EC 1.2.1.3). Catalysed by aldehyde dehydrogenase (NAD+): MAV_0713, MAV_0944, MAV_1275, MAV_1340, MAV_1643, MAV_1825, MAV_1922, MAV_1944, MAV_2564, MAV_2647, MAV_4946, MAV_5095, MAV_5147, MAV_5202.
8-Amino-7-(carboxyamino)nonanoate => Dethiobiotin. 8-Amino-7-(carboxyamino)nonanoate + ATP <=> Dethiobiotin + ADP + Orthophosphate (R12934, EC 6.3.3.3). Catalysed by dethiobiotin synthetase: bioD.
L-Glutamate => gamma-L-Glutamyl-L-cysteine. ATP + L-Glutamate + L-Cysteine <=> ADP + Orthophosphate + gamma-L-Glutamyl-L-cysteine (R00894, EC 6.3.2.2). Catalysed by glutamate---cysteine ligase: MAV_0399.
D-Ribose 5-phosphate + D-Glyceraldehyde 3-phosphate + L-Glutamine => Pyridoxal phosphate. D-Ribose 5-phosphate + D-Glyceraldehyde 3-phosphate + L-Glutamine <=> Pyridoxal phosphate + L-Glutamate + 3 H2O + Orthophosphate (R10089, EC 4.3.3.6). Catalysed by pyridoxal 5'-phosphate synthase pdxS subunit: MAV_3484; pyridoxal 5'-phosphate synthase pdxT subunit: MAV_3482.
Chorismate => 4-Amino-4-deoxychorismate. Chorismate + L-Glutamine <=> 4-Amino-4-deoxychorismate + L-Glutamate (R01716, EC 2.6.1.85). Catalysed by para-aminobenzoate synthetase component II: MAV_0018; para-aminobenzoate synthetase component I: pabB (MAV_1127).
4-Amino-4-deoxychorismate => 4-Aminobenzoate. 4-Amino-4-deoxychorismate <=> 4-Aminobenzoate + Pyruvate (R05553, EC 4.1.3.38). Catalysed by 4-amino-4-deoxychorismate lyase: MAV_0751.
Phylloquinone => Phylloquinol. Phylloquinone + NADH + H+ <=> Phylloquinol + NAD+ (R03816, EC 1.6.5.2). Catalysed by NAD(P)H dehydrogenase (quinone): wrbA (MAV_3849).
Heme => Heme O. Heme + H2O + trans,trans-Farnesyl diphosphate <=> Heme O + Diphosphate (R07411, EC 2.5.1.141). Catalysed by heme o synthase: cyoE (MAV_3326).
Heme O => Heme A. Heme O + H2O + 2 Acceptor <=> Heme A + 2 Reduced acceptor (R07412, EC 1.17.99.9). Catalysed by heme a synthase: MAV_3324.
GTP => 7,8-Dihydroneopterin 3'-triphosphate. GTP + H2O <=> 7,8-Dihydroneopterin 3'-triphosphate + Formate (R00424, EC 3.5.4.16). Catalysed by GTP cyclohydrolase IA: folE (MAV_0543).
4-Methyl-5-(2-phosphooxyethyl)thiazole + 4-Amino-5-hydroxymethyl-2-methylpyrimidine diphosphate => Thiamin monophosphate. 4-Amino-5-hydroxymethyl-2-methylpyrimidine diphosphate + 4-Methyl-5-(2-phosphooxyethyl)thiazole <=> Diphosphate + Thiamin monophosphate (R03223, EC 2.5.1.3). Catalysed by thiamine-phosphate pyrophosphorylase: thiE.
Menaquinone => Menaquinol. Menaquinone + H+ + NADH <=> Menaquinol + NAD+ (R02964, EC 1.6.5.2). Catalysed by NAD(P)H dehydrogenase (quinone): wrbA.
NAD+ => NADP+. ATP + NAD+ <=> ADP + NADP+ (R00104, EC 2.7.1.23). Catalysed by NAD+ kinase: MAV_3076.
Dihydrofolate <=> Folate. Dihydrofolate + NAD+ <=> Folate + NADH + H+ (R02235, EC 1.5.1.3). Catalysed by dihydrofolate reductase: folA.
Folate => Tetrahydrofolate. Tetrahydrofolate + 2 NAD+ <=> Folate + 2 NADH + 2 H+ (R00937, EC 1.5.1.3). Catalysed by dihydrofolate reductase: folA.
Tetrahydrofolate <=> THF-L-glutamate. ATP + Tetrahydrofolate + L-Glutamate <=> ADP + Orthophosphate + THF-L-glutamate (R00942, EC 6.3.2.17). Catalysed by dihydrofolate synthase / folylpolyglutamate synthase: MAV_1725.
Folate => Tetrahydrofolate. Tetrahydrofolate + 2 NADP+ <=> Folate + 2 NADPH + 2 H+ (R00940, EC 1.5.1.3). Catalysed by dihydrofolate reductase: folA.
Dihydrofolate <=> Folate. Dihydrofolate + NADP+ <=> Folate + NADPH + H+ (R02236, EC 1.5.1.3). Catalysed by dihydrofolate reductase: folA.
UDP-glucuronate <=> UDP-D-galacturonate (R01385, EC 5.1.3.6). Catalysed by UDP-glucuronate 4-epimerase: MAV_0921.
4-Amino-5-hydroxymethyl-2-methylpyrimidine => 4-Amino-2-methyl-5-(phosphooxymethyl)pyrimidine. ATP + 4-Amino-5-hydroxymethyl-2-methylpyrimidine <=> ADP + 4-Amino-2-methyl-5-(phosphooxymethyl)pyrimidine (R03471, EC 2.7.1.49). Catalysed by hydroxymethylpyrimidine/phosphomethylpyrimidine kinase: thiD.
Enzyme N6-(dihydrolipoyl)lysine <=> Enzyme N6-(lipoyl)lysine. Enzyme N6-(dihydrolipoyl)lysine + NAD+ <=> Enzyme N6-(lipoyl)lysine + NADH + H+ (R07618, EC 1.8.1.4). Catalysed by dihydrolipoyl dehydrogenase: lpdA (MAV_4687).
L-Methionine => S-Adenosyl-L-methionine. Orthophosphate + Diphosphate + S-Adenosyl-L-methionine <=> ATP + L-Methionine + H2O (R00177, EC 2.5.1.6). Catalysed by S-adenosylmethionine synthetase: metK (MAV_3382).
Nicotinamide => Nicotinate. Nicotinamide + H2O <=> Nicotinate + Ammonia (R01268, EC 3.5.1.19). Catalysed by nicotinamidase/pyrazinamidase: MAV_2472.
Nicotinate => Nicotinate D-ribonucleotide. Nicotinate D-ribonucleotide + Diphosphate + ADP + Orthophosphate <=> Nicotinate + 5-Phospho-alpha-D-ribose 1-diphosphate + ATP + H2O + H+ (R01724, EC 6.3.4.21). Catalysed by nicotinate phosphoribosyltransferase: pncB (MAV_1550).
Cob(I)alamin => Cobamide coenzyme. ATP + Cob(I)alamin <=> Triphosphate + Cobamide coenzyme (R01492, EC 2.5.1.17). Catalysed by cob(I)alamin adenosyltransferase: MAV_1529; cob(I)alamin adenosyltransferase: cobO.
L-Cysteine => [Enzyme]-S-sulfanylcysteine. [Enzyme]-cysteine + L-Cysteine <=> [Enzyme]-S-sulfanylcysteine + L-Alanine (R07460, EC 2.8.1.7). Catalysed by cysteine desulfurase: MAV_3872.
Reduced FMN => Dimethylbenzimidazole. Reduced FMN + Oxygen <=> Dimethylbenzimidazole + D-Erythrose 4-phosphate + H2O (R09083, EC 1.13.11.79). Catalysed by 5,6-dimethylbenzimidazole synthase: bluB (MAV_4857).
7,8-Dihydrobiopterin => Tetrahydrobiopterin. Tetrahydrobiopterin + NADP+ <=> 7,8-Dihydrobiopterin + NADPH + H+ (R11765, EC 1.5.1.3). Catalysed by dihydrofolate reductase: folA.
THF-polyglutamate <=> THF-polyglutamate. ATP + THF-polyglutamate(n) + L-Glutamate <=> ADP + Orthophosphate + THF-polyglutamate(n+1) (R04241, EC 6.3.2.17). Catalysed by dihydrofolate synthase / folylpolyglutamate synthase: MAV_1725.

The pathway described above: Biosynthesis of cofactors - Mycobacterium avium 104
KEGG pathway mav01240

Modules complete in this genome
Adenine ribonucleotide biosynthesis, IMP => ADP,ATP (M00049)
Pyrimidine ribonucleotide biosynthesis, UMP => UDP/UTP,CDP/CTP (M00052)
NAD biosynthesis, aspartate => quinolinate => NAD (M00115)
Pantothenate biosynthesis, valine/L-aspartate => pantothenate (M00119)
Coenzyme A biosynthesis, pantothenate => CoA (M00120)
Cobalamin biosynthesis, cobyrinate a,c-diamide => cobalamin (M00122)
Biotin biosynthesis, pimeloyl-ACP/CoA => biotin (M00123)
Siroheme biosynthesis, glutamyl-tRNA => siroheme (M00846)
Lipoic acid biosynthesis, plants and bacteria, octanoyl-ACP => dihydrolipoyl-E2/H (M00881)
Pyridoxal phosphate biosynthesis, R5P + glyceraldehyde-3P + glutamine => pyridoxal-P (M00916)
